A KEGG organism pathway
Organism: Thermus thermophilus SG0.5JP17-16 (Prokaryotes > Bacteria > Deinococcota > Thermus)
Genes are placed on KEGG's reference pathway by orthology. The organism may not use every step.

[Reactions]
- 3-Cyano-L-alanine => gamma-Glutamyl-beta-cyanoalanine. 3-Cyano-L-alanine + L-Glutamate <=> gamma-Glutamyl-beta-cyanoalanine + H2O (R03970, EC 2.3.2.2). Catalysed by gamma-glutamyltranspeptidase / glutathione hydrolase: Ththe16_0762.
- 3-Aminopropiononitrile => gamma-Glutamyl-beta-aminopropiononitrile. 3-Aminopropiononitrile + L-Glutamate <=> gamma-Glutamyl-beta-aminopropiononitrile + H2O (R03971, EC 2.3.2.2). Catalysed by gamma-glutamyltranspeptidase / glutathione hydrolase: Ththe16_0762.
- Dhurrin => (S)-4-Hydroxymandelonitrile. Dhurrin + H2O <=> (S)-4-Hydroxymandelonitrile + beta-D-Glucose (R10035, EC 3.2.1.21). Catalysed by beta-glucosidase: Ththe16_2282.
- Glycine <=> L-Serine. 5,10-Methylenetetrahydrofolate + Glycine + H2O <=> Tetrahydrofolate + L-Serine (R00945, EC 2.1.2.1). Catalysed by glycine hydroxymethyltransferase: Ththe16_1545.
- Prunasin => Mandelonitrile. Prunasin + H2O <=> Mandelonitrile + D-Glucose (R02558, EC 3.2.1.21). Catalysed by beta-glucosidase: Ththe16_2282.
- Amygdalin => Prunasin. Prunasin + D-Glucose <=> Amygdalin + H2O (R02985, EC 3.2.1.21). Catalysed by beta-glucosidase: Ththe16_2282.
- Lotaustralin => (2R)-2-Hydroxy-2-methylbutanenitrile. Lotaustralin + H2O <=> (2R)-2-Hydroxy-2-methylbutanenitrile + beta-D-Glucose (R10039, EC 3.2.1.21). Catalysed by beta-glucosidase: Ththe16_2282.
- Linamarin => Acetone cyanohydrin. Linamarin + H2O <=> Acetone cyanohydrin + beta-D-Glucose (R10040, EC 3.2.1.21). Catalysed by beta-glucosidase: Ththe16_2282.

The pathway described above: Cyanoamino acid metabolism - Thermus thermophilus SG0.5JP17-16
KEGG pathway tts00460
Class: Metabolism > Metabolism of other amino acids
